Reactions with no subsystem in Komagataella phaffii GS115 (part 71 of 129)
Subsystem of modelPP_PHO (edkerk/pcSecYeastSpecies), a genome-scale metabolic model of Komagataella phaffii GS115. It holds 18092 reactions and 849 genes.

12484. PAS_chr2-2_0145 folding into c (PAS_chr2-2_0145_folding_c)
   PAS_chr2-2_0145_peptide => PAS_chr2-2_0145_folding  (cytoplasm)

12485. PAS_chr2-2_0145 Misfolding (PAS_chr2-2_0145_misfold_c)
   PAS_chr2-2_0145_folding => PAS_chr2-2_0145_misfolding  (cytoplasm)

12486. PAS_chr2-2_0145 Misfolding (PAS_chr2-2_0145_degradation_misfolding_c)
   PAS_chr2-2_0145_misfolding => PAS_chr2-2_0145_subunit  (cytoplasm)

12487. r_PAS_chr2-2_0145_subunit_degradation
   783 H2O + 783 ATP + PAS_chr2-2_0145_subunit => 783 H+ + 783 Phosphate + 26 L-Glutamine + 35 L-Glutamate + 783 ADP + 13 L-Methionine + 45 L-Serine + 26 L-Alanine + 45 L-Aspartate + 31 Glycine + 36 L-Asparagine + 29 L-Arginine + 14 L-Tryptophan + 32 L-Phenylalanine + 35 L-Lysine + 18 L-Tyrosine + 35 L-Threonine + 13 L-Cysteine + 54 L-Leucine + 12 L-Histidine + 38 L-Valine + 28 L-Proline + 39 L-Isoleucine  (cytoplasm)

12488. PAS_chr2-2_0159 folding into c (PAS_chr2-2_0159_folding_c)
   PAS_chr2-2_0159_peptide => PAS_chr2-2_0159_folding  (cytoplasm)

12489. PAS_chr2-2_0159 Misfolding (PAS_chr2-2_0159_misfold_c)
   PAS_chr2-2_0159_folding => PAS_chr2-2_0159_misfolding  (cytoplasm)

12490. PAS_chr2-2_0159 Misfolding (PAS_chr2-2_0159_degradation_misfolding_c)
   PAS_chr2-2_0159_misfolding => PAS_chr2-2_0159_subunit  (cytoplasm)

12491. r_PAS_chr2-2_0159_subunit_degradation
   582 H2O + 582 ATP + PAS_chr2-2_0159_subunit => 582 H+ + 582 Phosphate + 15 L-Glutamine + 40 L-Glutamate + 582 ADP + 9 L-Methionine + 24 L-Serine + 27 L-Alanine + 38 L-Aspartate + 35 Glycine + 26 L-Asparagine + 19 L-Arginine + L-Tryptophan + 12 L-Phenylalanine + 43 L-Lysine + 19 L-Tyrosine + 20 L-Threonine + 5 L-Cysteine + 32 L-Leucine + 10 L-Histidine + 35 L-Valine + 15 L-Proline + 24 L-Isoleucine  (cytoplasm)

12492. PAS_chr2-2_0160_Post_translation_PSTA_sec_RAC_complex
   PAS_chr2-2_0160_peptide => PAS_chr2-2_0160_translocate_1  (cytoplasm)

12493. PAS_chr2-2_0160_Post_translation_PSTA_sec_Ssa1_Ydj1_Snl1_complex
   H2O + ATP + PAS_chr2-2_0160_translocate_1 => H+ + Phosphate + ADP + PAS_chr2-2_0160_translocate_2  (cytoplasm)

12494. PAS_chr2-2_0160_Post_translation_PSTA_sec_SEC61SEC63C_complex
   PAS_chr2-2_0160_translocate_2 => PAS_chr2-2_0160_translocate_3  (cytoplasm)

12495. PAS_chr2-2_0162 folding into c (PAS_chr2-2_0162_folding_c)
   PAS_chr2-2_0162_peptide => PAS_chr2-2_0162_folding  (cytoplasm)

12496. PAS_chr2-2_0162 Misfolding (PAS_chr2-2_0162_misfold_c)
   PAS_chr2-2_0162_folding => PAS_chr2-2_0162_misfolding  (cytoplasm)

12497. PAS_chr2-2_0162 Misfolding (PAS_chr2-2_0162_degradation_misfolding_c)
   PAS_chr2-2_0162_misfolding => PAS_chr2-2_0162_subunit  (cytoplasm)

12498. r_PAS_chr2-2_0162_subunit_degradation
   452 H2O + 452 ATP + PAS_chr2-2_0162_subunit => 452 H+ + 452 Phosphate + 15 L-Glutamine + 20 L-Glutamate + 452 ADP + 3 L-Methionine + 16 L-Serine + 38 L-Alanine + 23 L-Aspartate + 26 Glycine + 17 L-Asparagine + 5 L-Arginine + 2 L-Tryptophan + 17 L-Phenylalanine + 29 L-Lysine + 14 L-Tyrosine + 12 L-Threonine + 3 L-Cysteine + 31 L-Leucine + 8 L-Histidine + 30 L-Valine + 20 L-Proline + 20 L-Isoleucine  (cytoplasm)

12499. PAS_chr2-2_0169_Post_translation_PSTA_sec_RAC_complex
   PAS_chr2-2_0169_peptide => PAS_chr2-2_0169_translocate_1  (cytoplasm)

12500. PAS_chr2-2_0169_Post_translation_PSTA_sec_Ssa1_Ydj1_Snl1_complex
   H2O + ATP + PAS_chr2-2_0169_translocate_1 => H+ + Phosphate + ADP + PAS_chr2-2_0169_translocate_2  (cytoplasm)

12501. PAS_chr2-2_0169_Post_translation_PSTA_sec_SEC61SEC63C_complex
   PAS_chr2-2_0169_translocate_2 => PAS_chr2-2_0169_translocate_3  (cytoplasm)

12502. PAS_chr2-2_0174 folding into c (PAS_chr2-2_0174_folding_c)
   PAS_chr2-2_0174_peptide => PAS_chr2-2_0174_folding  (cytoplasm)

12503. PAS_chr2-2_0174 Misfolding (PAS_chr2-2_0174_misfold_c)
   PAS_chr2-2_0174_folding => PAS_chr2-2_0174_misfolding  (cytoplasm)

12504. PAS_chr2-2_0174 Misfolding (PAS_chr2-2_0174_degradation_misfolding_c)
   PAS_chr2-2_0174_misfolding => PAS_chr2-2_0174_subunit  (cytoplasm)

12505. r_PAS_chr2-2_0174_subunit_degradation
   547 H2O + 547 ATP + PAS_chr2-2_0174_subunit => 547 H+ + 547 Phosphate + 15 L-Glutamine + 12 L-Glutamate + 547 ADP + 8 L-Methionine + 44 L-Serine + 30 L-Alanine + 30 L-Aspartate + 24 Glycine + 26 L-Asparagine + 16 L-Arginine + 2 L-Tryptophan + 12 L-Phenylalanine + 21 L-Lysine + 12 L-Tyrosine + 37 L-Threonine + 4 L-Cysteine + 37 L-Leucine + 8 L-Histidine + 33 L-Valine + 21 L-Proline + 30 L-Isoleucine  (cytoplasm)

12506. PAS_chr2-2_0177 folding into c (PAS_chr2-2_0177_folding_c)
   PAS_chr2-2_0177_peptide => PAS_chr2-2_0177_folding  (cytoplasm)

12507. PAS_chr2-2_0177 Misfolding (PAS_chr2-2_0177_misfold_c)
   PAS_chr2-2_0177_folding => PAS_chr2-2_0177_misfolding  (cytoplasm)

12508. PAS_chr2-2_0177 Misfolding (PAS_chr2-2_0177_degradation_misfolding_c)
   PAS_chr2-2_0177_misfolding => PAS_chr2-2_0177_subunit  (cytoplasm)

12509. r_PAS_chr2-2_0177_subunit_degradation
   314 H2O + 314 ATP + PAS_chr2-2_0177_subunit => 314 H+ + 314 Phosphate + 12 L-Glutamine + 18 L-Glutamate + 314 ADP + 3 L-Methionine + 10 L-Serine + 18 L-Alanine + 13 L-Aspartate + 18 Glycine + 11 L-Asparagine + 15 L-Arginine + 5 L-Tryptophan + 6 L-Phenylalanine + 15 L-Lysine + 5 L-Tyrosine + 13 L-Threonine + 4 L-Cysteine + 21 L-Leucine + 11 L-Histidine + 15 L-Valine + 13 L-Proline + 17 L-Isoleucine  (cytoplasm)

12510. PAS_chr2-2_0182 folding into c (PAS_chr2-2_0182_folding_c)
   PAS_chr2-2_0182_peptide => PAS_chr2-2_0182_folding  (cytoplasm)

12511. PAS_chr2-2_0182 Misfolding (PAS_chr2-2_0182_misfold_c)
   PAS_chr2-2_0182_folding => PAS_chr2-2_0182_misfolding  (cytoplasm)

12512. PAS_chr2-2_0182 Misfolding (PAS_chr2-2_0182_degradation_misfolding_c)
   PAS_chr2-2_0182_misfolding => PAS_chr2-2_0182_subunit  (cytoplasm)

12513. r_PAS_chr2-2_0182_subunit_degradation
   774 H2O + 774 ATP + PAS_chr2-2_0182_subunit => 774 H+ + 774 Phosphate + 25 L-Glutamine + 36 L-Glutamate + 774 ADP + 9 L-Methionine + 40 L-Serine + 33 L-Alanine + 42 L-Aspartate + 40 Glycine + 40 L-Asparagine + 18 L-Arginine + 12 L-Tryptophan + 26 L-Phenylalanine + 37 L-Lysine + 27 L-Tyrosine + 37 L-Threonine + 7 L-Cysteine + 55 L-Leucine + 10 L-Histidine + 31 L-Valine + 27 L-Proline + 45 L-Isoleucine  (cytoplasm)

12514. PAS_chr2-2_0193_Post_translation_PSTA_sec_RAC_complex
   PAS_chr2-2_0193_peptide => PAS_chr2-2_0193_translocate_1  (cytoplasm)

12515. PAS_chr2-2_0193_Post_translation_PSTA_sec_Ssa1_Ydj1_Snl1_complex
   H2O + ATP + PAS_chr2-2_0193_translocate_1 => H+ + Phosphate + ADP + PAS_chr2-2_0193_translocate_2  (cytoplasm)

12516. PAS_chr2-2_0193_Post_translation_PSTA_sec_SEC61SEC63C_complex
   PAS_chr2-2_0193_translocate_2 => PAS_chr2-2_0193_translocate_3  (cytoplasm)

12517. PAS_chr2-2_0193_ERNG_NG_OSTC_complex ER N-glycosylation (PAS_chr2-2_0193_ERNG_NG_sec_OSTC_complex)
   2 (Glc)3(GlcNAc)2(Man)9(PP-Dol)1 + PAS_chr2-2_0193 => 2 Dolichyl phosphate + PAS_chr2-2_0193_G3M9  (endoplasmic reticulum)

12518. PAS_chr2-2_0193_ERNG_FLI_NG_Cwh41p_complex ER Glycan trimming I (PAS_chr2-2_0193_ERNG_FLI_NG_sec_Cwh41p_complex)
   2 H2O + PAS_chr2-2_0193_G3M9 => 2 D-Glucose + PAS_chr2-2_0193_G2M9  (endoplasmic reticulum)

12519. PAS_chr2-2_0193_ERNG_FLII_NG_Rot2p_complex ER Glycan trimming II (PAS_chr2-2_0193_ERNG_FLII_NG_sec_Rot2p_complex)
   2 H2O + PAS_chr2-2_0193_G2M9 => 2 D-Glucose + PAS_chr2-2_0193_G1M9  (endoplasmic reticulum)

12520. PAS_chr2-2_0193_ERNG_FLIII_NG_Rot2p_complex ER Glycan trimming III (PAS_chr2-2_0193_ERNG_FLIII_NG_sec_Rot2p_complex)
   2 H2O + PAS_chr2-2_0193_G1M9 => 2 D-Glucose + PAS_chr2-2_0193_M9  (endoplasmic reticulum)

12521. PAS_chr2-2_0193_ERNG_FLIV_NG_Mns1p_complex ER demanosylation I (PAS_chr2-2_0193_ERNG_FLIV_NG_sec_Mns1p_complex)
   2 H2O + PAS_chr2-2_0193_M9 => 2 D-Mannose + PAS_chr2-2_0193_M8  (endoplasmic reticulum)

12522. PAS_chr2-2_0193_M8_COPII_TransM_ERGL1B_sec_Sec12p_Sar1p_Sec23p_Sec24p_Bet1p_Bos1p_complex Pre budding complex forming for soluble proteins (PAS_chr2-2_0193_COPII_TransM_ERGL1B_sec_Sec12p_Sar1p_Sec23p_Sec24p_Bet1p_Bos1p_complex)
   H2O + GTP + PAS_chr2-2_0193_M8 => Phosphate + H+ + GDP + PAS_chr2-2_0193_M8_COP_coated  (endoplasmic reticulum)

12523. PAS_chr2-2_0193_M8_COPII_TransM_ERGL1B_sec_Sec12p_Sar1p_Shl23p_Lst1p_Bet1p_Bos1p_complex Pre budding complex forming for soluble proteins (PAS_chr2-2_0193_COPII_TransM_ERGL1B_sec_Sec12p_Sar1p_Shl23p_Lst1p_Bet1p_Bos1p_complex)
   H2O + GTP + PAS_chr2-2_0193_M8 => Phosphate + H+ + GDP + PAS_chr2-2_0193_M8_COP_coated  (endoplasmic reticulum)

12524. PAS chr2-2 0193 M9 ERAD misfold sec Kar2p complex (PAS_chr2-2_0193_misfold_ERAD_sec_Kar2p_complex)
   9 ATP + 9 H2O + PAS_chr2-2_0193_M9 => 9 ADP + 9 Phosphate + 9 H+ + PAS_chr2-2_0193_M9_misf  (endoplasmic reticulum)

12525. PAS chr2-2 0193 M9 ERAD2B (PAS_chr2-2_0193_ERAD2B)
   PAS_chr2-2_0193_M9_misf => PAS_chr2-2_0193_M9_misf_G1  (endoplasmic reticulum)

12526. PAS_chr2-2_0193_M9_ER demanosylation_s_ERAD3A_sec_Mns1p_complex (PAS_chr2-2_0193_ERAD3A_sec_Mns1p_complex)
   2 H2O + PAS_chr2-2_0193_M9_misf_G1 => 2 D-Mannose + PAS_chr2-2_0193_M9_misf_G2  (endoplasmic reticulum)

12527. PAS_chr2-2_0193_M9_ERNG_FL_NG_Htm1p_Pdi1P complex ER demanosylation (PAS_chr2-2_0193_ERAD4A_sec_Mnl1p_Pdi1p_complex)
   2 H2O + PAS_chr2-2_0193_M9_misf_G2 => 2 D-Mannose + PAS_chr2-2_0193_M9_misf_G3  (endoplasmic reticulum)

12528. PAS chr2-2 0193 M9 GPImisfoldII (PAS_chr2-2_0193_ERAD5B)
   PAS_chr2-2_0193_M9_misf_G3 => PAS_chr2-2_0193_M9_misf_G4  (endoplasmic reticulum)

12529. PAS chr2-2 0193 M9 sec Ubc6p Ubc7p Hrd1p Hrd3p Der1p complex (PAS_chr2-2_0193_ERADM_sec_Ubc6p_Ubc7p_Hrd1p_Hrd3p_Der1p_complex)
   PAS_chr2-2_0193_M9_misf_G4 => PAS_chr2-2_0193_M9_misf_G5  (endoplasmic reticulum)

12530. PAS chr2-2 0193 M9 ERADM2 sec Ubc6p Ubc7p Doa10p complex (PAS_chr2-2_0193_ERADM2_sec_Ubc6p_Ubc7p_Doa10p_complex)
   PAS_chr2-2_0193_M9_misf_G4 => PAS_chr2-2_0193_M9_misf_G5  (endoplasmic reticulum)

12531. PAS chr2-2 0193 M9 cycle accumulation (PAS_chr2-2_0193_cycle_accumulation)
   PAS_chr2-2_0193_M9_misf => PAS_chr2-2_0193_M9_misf2  (endoplasmic reticulum)

12532. PAS chr2-2 0193 M9 cycle accumulation sec acc kar2p complex (PAS_chr2-2_0193_cycle_accumulation_sec_acc_Kar2p_complex)
   90 ATP + 90 H2O + PAS_chr2-2_0193_M9_misf2 => 90 ADP + 90 Phosphate + 90 H+ + PAS_chr2-2_0193_M9_misfolding_acc  (endoplasmic reticulum)

12533. PAS_chr2-2_0201_Post_translation_PSTA_sec_RAC_complex
   PAS_chr2-2_0201_peptide => PAS_chr2-2_0201_translocate_1  (cytoplasm)

12534. PAS_chr2-2_0201_Post_translation_PSTA_sec_Ssa1_Ydj1_Snl1_complex
   H2O + ATP + PAS_chr2-2_0201_translocate_1 => H+ + Phosphate + ADP + PAS_chr2-2_0201_translocate_2  (cytoplasm)

12535. PAS_chr2-2_0201_Post_translation_PSTA_sec_SEC61SEC63C_complex
   PAS_chr2-2_0201_translocate_2 => PAS_chr2-2_0201_translocate_3  (cytoplasm)

12536. PAS_chr2-2_0201_ERNG_NG_OSTC_complex ER N-glycosylation (PAS_chr2-2_0201_ERNG_NG_sec_OSTC_complex)
   2 (Glc)3(GlcNAc)2(Man)9(PP-Dol)1 + PAS_chr2-2_0201 => 2 Dolichyl phosphate + PAS_chr2-2_0201_G3M9  (endoplasmic reticulum)

12537. PAS_chr2-2_0201_ERNG_FLI_NG_Cwh41p_complex ER Glycan trimming I (PAS_chr2-2_0201_ERNG_FLI_NG_sec_Cwh41p_complex)
   2 H2O + PAS_chr2-2_0201_G3M9 => 2 D-Glucose + PAS_chr2-2_0201_G2M9  (endoplasmic reticulum)

12538. PAS_chr2-2_0201_ERNG_FLII_NG_Rot2p_complex ER Glycan trimming II (PAS_chr2-2_0201_ERNG_FLII_NG_sec_Rot2p_complex)
   2 H2O + PAS_chr2-2_0201_G2M9 => 2 D-Glucose + PAS_chr2-2_0201_G1M9  (endoplasmic reticulum)

12539. PAS_chr2-2_0201_ERNG_FLIII_NG_Rot2p_complex ER Glycan trimming III (PAS_chr2-2_0201_ERNG_FLIII_NG_sec_Rot2p_complex)
   2 H2O + PAS_chr2-2_0201_G1M9 => 2 D-Glucose + PAS_chr2-2_0201_M9  (endoplasmic reticulum)

12540. PAS_chr2-2_0201_ERNG_FLIV_NG_Mns1p_complex ER demanosylation I (PAS_chr2-2_0201_ERNG_FLIV_NG_sec_Mns1p_complex)
   2 H2O + PAS_chr2-2_0201_M9 => 2 D-Mannose + PAS_chr2-2_0201_M8  (endoplasmic reticulum)

12541. PAS_chr2-2_0201_M8_COPII_TransM_ERGL1B_sec_Sec12p_Sar1p_Sec23p_Sec24p_Bet1p_Bos1p_complex Pre budding complex forming for soluble proteins (PAS_chr2-2_0201_COPII_TransM_ERGL1B_sec_Sec12p_Sar1p_Sec23p_Sec24p_Bet1p_Bos1p_complex)
   H2O + GTP + PAS_chr2-2_0201_M8 => Phosphate + H+ + GDP + PAS_chr2-2_0201_M8_COP_coated  (endoplasmic reticulum)

12542. PAS_chr2-2_0201_M8_COPII_TransM_ERGL1B_sec_Sec12p_Sar1p_Shl23p_Lst1p_Bet1p_Bos1p_complex Pre budding complex forming for soluble proteins (PAS_chr2-2_0201_COPII_TransM_ERGL1B_sec_Sec12p_Sar1p_Shl23p_Lst1p_Bet1p_Bos1p_complex)
   H2O + GTP + PAS_chr2-2_0201_M8 => Phosphate + H+ + GDP + PAS_chr2-2_0201_M8_COP_coated  (endoplasmic reticulum)

12543. PAS chr2-2 0201 M9 ERAD misfold sec Kar2p complex (PAS_chr2-2_0201_misfold_ERAD_sec_Kar2p_complex)
   13 ATP + 13 H2O + PAS_chr2-2_0201_M9 => 13 ADP + 13 Phosphate + 13 H+ + PAS_chr2-2_0201_M9_misf  (endoplasmic reticulum)

12544. PAS chr2-2 0201 M9 ERAD2B (PAS_chr2-2_0201_ERAD2B)
   PAS_chr2-2_0201_M9_misf => PAS_chr2-2_0201_M9_misf_G1  (endoplasmic reticulum)

12545. PAS_chr2-2_0201_M9_ER demanosylation_s_ERAD3A_sec_Mns1p_complex (PAS_chr2-2_0201_ERAD3A_sec_Mns1p_complex)
   2 H2O + PAS_chr2-2_0201_M9_misf_G1 => 2 D-Mannose + PAS_chr2-2_0201_M9_misf_G2  (endoplasmic reticulum)

12546. PAS_chr2-2_0201_M9_ERNG_FL_NG_Htm1p_Pdi1P complex ER demanosylation (PAS_chr2-2_0201_ERAD4A_sec_Mnl1p_Pdi1p_complex)
   2 H2O + PAS_chr2-2_0201_M9_misf_G2 => 2 D-Mannose + PAS_chr2-2_0201_M9_misf_G3  (endoplasmic reticulum)

12547. PAS chr2-2 0201 M9 GPImisfoldII (PAS_chr2-2_0201_ERAD5B)
   PAS_chr2-2_0201_M9_misf_G3 => PAS_chr2-2_0201_M9_misf_G4  (endoplasmic reticulum)

12548. PAS_chr2-2_0201_M9_Survaliancecplx formation of misfoled protein_Yos9p_Hrd3p_Hrd1p_Usa1p_Der1p (PAS_chr2-2_0201_ERADL_sec_Ubc6p_Ubc7p_Yos9p_Hrd1p_Hrd3p_Der1p_Usa1p_complex)
   PAS_chr2-2_0201_M9_misf_G4 => PAS_chr2-2_0201_M9_misf_G5  (endoplasmic reticulum)

12549. PAS chr2-2 0201 M9 cycle accumulation (PAS_chr2-2_0201_cycle_accumulation)
   PAS_chr2-2_0201_M9_misf => PAS_chr2-2_0201_M9_misf2  (endoplasmic reticulum)

12550. PAS chr2-2 0201 M9 cycle accumulation sec acc kar2p complex (PAS_chr2-2_0201_cycle_accumulation_sec_acc_Kar2p_complex)
   130 ATP + 130 H2O + PAS_chr2-2_0201_M9_misf2 => 130 ADP + 130 Phosphate + 130 H+ + PAS_chr2-2_0201_M9_misfolding_acc  (endoplasmic reticulum)

12551. PAS_chr2-2_0204 folding into c (PAS_chr2-2_0204_folding_c)
   PAS_chr2-2_0204_peptide => PAS_chr2-2_0204_folding  (cytoplasm)

12552. PAS_chr2-2_0204 Misfolding (PAS_chr2-2_0204_misfold_c)
   PAS_chr2-2_0204_folding => PAS_chr2-2_0204_misfolding  (cytoplasm)

12553. PAS_chr2-2_0204 Misfolding (PAS_chr2-2_0204_degradation_misfolding_c)
   PAS_chr2-2_0204_misfolding => PAS_chr2-2_0204_subunit  (cytoplasm)

12554. r_PAS_chr2-2_0204_subunit_degradation
   452 H2O + 452 ATP + PAS_chr2-2_0204_subunit => 452 H+ + 452 Phosphate + 12 L-Glutamine + 27 L-Glutamate + 452 ADP + 7 L-Methionine + 26 L-Serine + 21 L-Alanine + 13 L-Aspartate + 14 Glycine + 22 L-Asparagine + 18 L-Arginine + 3 L-Tryptophan + 19 L-Phenylalanine + 18 L-Lysine + 12 L-Tyrosine + 23 L-Threonine + 2 L-Cysteine + 35 L-Leucine + 12 L-Histidine + 25 L-Valine + 20 L-Proline + 20 L-Isoleucine  (cytoplasm)

12555. PAS_chr2-2_0219 folding into c (PAS_chr2-2_0219_folding_c)
   PAS_chr2-2_0219_peptide => PAS_chr2-2_0219_folding  (cytoplasm)

12556. PAS_chr2-2_0219 Misfolding (PAS_chr2-2_0219_misfold_c)
   PAS_chr2-2_0219_folding => PAS_chr2-2_0219_misfolding  (cytoplasm)

12557. PAS_chr2-2_0219 Misfolding (PAS_chr2-2_0219_degradation_misfolding_c)
   PAS_chr2-2_0219_misfolding => PAS_chr2-2_0219_subunit  (cytoplasm)

12558. r_PAS_chr2-2_0219_subunit_degradation
   241 H2O + 241 ATP + PAS_chr2-2_0219_subunit => 241 H+ + 241 Phosphate + 3 L-Glutamine + 19 L-Glutamate + 241 ADP + 3 L-Methionine + 15 L-Serine + 14 L-Alanine + 9 L-Aspartate + 12 Glycine + 9 L-Asparagine + 11 L-Arginine + L-Tryptophan + 10 L-Phenylalanine + 15 L-Lysine + 6 L-Tyrosine + 11 L-Threonine + 2 L-Cysteine + 16 L-Leucine + 2 L-Histidine + 12 L-Valine + 7 L-Proline + 10 L-Isoleucine  (cytoplasm)

12559. PAS_chr2-2_0220_Post_translation_PSTA_sec_RAC_complex
   PAS_chr2-2_0220_peptide => PAS_chr2-2_0220_translocate_1  (cytoplasm)

12560. PAS_chr2-2_0220_Post_translation_PSTA_sec_Ssa1_Ydj1_Snl1_complex
   H2O + ATP + PAS_chr2-2_0220_translocate_1 => H+ + Phosphate + ADP + PAS_chr2-2_0220_translocate_2  (cytoplasm)

12561. PAS_chr2-2_0220_Post_translation_PSTA_sec_SEC61SEC63C_complex
   PAS_chr2-2_0220_translocate_2 => PAS_chr2-2_0220_translocate_3  (cytoplasm)

12562. PAS_chr2-2_0220_OG_EROG_Pmt2p_Pmt5p_Pmt1p_Pmt6p_Pmt4p_complex ER O-glycosylation (PAS_chr2-2_0220_OG_EROG_sec_Pmt2p_Pmt5p_Pmt1p_Pmt6p_Pmt4p_complex)
   Dolichyl phosphate D-mannose + PAS_chr2-2_0220 => Dolichyl phosphate + PAS_chr2-2_0220_OG_M1  (endoplasmic reticulum)

12563. PAS chr2-2 0220 OG M1 ERAD misfold sec Kar2p complex (PAS_chr2-2_0220_misfold_ERAD_sec_Kar2p_complex)
   5 ATP + 5 H2O + PAS_chr2-2_0220_OG_M1 => 5 ADP + 5 Phosphate + 5 H+ + PAS_chr2-2_0220_OG_M1_misf  (endoplasmic reticulum)

12564. PAS chr2-2 0220 OG M1 ERAD2B (PAS_chr2-2_0220_ERAD2B)
   PAS_chr2-2_0220_OG_M1_misf => PAS_chr2-2_0220_OG_M1_misf_G1  (endoplasmic reticulum)

12565. PAS_chr2-2_0220_OG_M1_ER no real function3 (PAS_chr2-2_0220_ERAD3B)
   PAS_chr2-2_0220_OG_M1_misf_G1 => PAS_chr2-2_0220_OG_M1_misf_G2  (endoplasmic reticulum)

12566. PAS_chr2-2_0220_OG_M1_ER no real function4 (PAS_chr2-2_0220_ERAD4B)
   PAS_chr2-2_0220_OG_M1_misf_G2 => PAS_chr2-2_0220_OG_M1_misf_G3  (endoplasmic reticulum)

12567. PAS chr2-2 0220 OG M1 GPImisfoldII (PAS_chr2-2_0220_ERAD5B)
   PAS_chr2-2_0220_OG_M1_misf_G3 => PAS_chr2-2_0220_OG_M1_misf_G4  (endoplasmic reticulum)

12568. PAS_chr2-2_0220_OG_M1_Survaliancecplx formation of misfoled protein_Yos9p_Hrd3p_Hrd1p_Usa1p_Der1p (PAS_chr2-2_0220_ERADL_sec_Ubc6p_Ubc7p_Yos9p_Hrd1p_Hrd3p_Der1p_Usa1p_complex)
   PAS_chr2-2_0220_OG_M1_misf_G4 => PAS_chr2-2_0220_OG_M1_misf_G5  (endoplasmic reticulum)

12569. PAS chr2-2 0220 OG M1 cycle accumulation (PAS_chr2-2_0220_cycle_accumulation)
   PAS_chr2-2_0220_OG_M1_misf => PAS_chr2-2_0220_OG_M1_misf2  (endoplasmic reticulum)

12570. PAS chr2-2 0220 OG M1 cycle accumulation sec acc kar2p complex (PAS_chr2-2_0220_cycle_accumulation_sec_acc_Kar2p_complex)
   50 ATP + 50 H2O + PAS_chr2-2_0220_OG_M1_misf2 => 50 ADP + 50 Phosphate + 50 H+ + PAS_chr2-2_0220_OG_M1_misfolding_acc  (endoplasmic reticulum)

12571. PAS_chr2-2_0220_OG_M1_s_COPII_normal_ERGL1A_sec_Sec12p_Sar1p_Sec23p_Sec24p_Erv29p_Bet1p_Bos1p_complex Pre budding complex forming for soluble proteins (PAS_chr2-2_0220_COPII_normal_ERGL1A_sec_Sec12p_Sar1p_Sec23p_Sec24p_Erv29p_Bet1p_Bos1p_complex)
   H2O + GTP + PAS_chr2-2_0220_OG_M1 => Phosphate + H+ + GDP + PAS_chr2-2_0220_OG_M1_COP_coated  (endoplasmic reticulum)

12572. PAS_chr2-2_0220_OG_M1_s_COPII_normal_ERGL1A_sec_Sec12p_Sar1p_Shl23p_Lst1p_Erv29p_Bet1p_Bos1p_complex Pre budding complex forming for soluble proteins (PAS_chr2-2_0220_COPII_normal_ERGL1A_sec_Sec12p_Sar1p_Shl23p_Lst1p_Erv29p_Bet1p_Bos1p_complex)
   H2O + GTP + PAS_chr2-2_0220_OG_M1 => Phosphate + H+ + GDP + PAS_chr2-2_0220_OG_M1_COP_coated  (endoplasmic reticulum)

12573. PAS_chr2-2_0227 folding into c (PAS_chr2-2_0227_folding_c)
   PAS_chr2-2_0227_peptide => PAS_chr2-2_0227_folding  (cytoplasm)

12574. PAS_chr2-2_0227 Misfolding (PAS_chr2-2_0227_misfold_c)
   PAS_chr2-2_0227_folding => PAS_chr2-2_0227_misfolding  (cytoplasm)

12575. PAS_chr2-2_0227 Misfolding (PAS_chr2-2_0227_degradation_misfolding_c)
   PAS_chr2-2_0227_misfolding => PAS_chr2-2_0227_subunit  (cytoplasm)

12576. r_PAS_chr2-2_0227_subunit_degradation
   445 H2O + 445 ATP + PAS_chr2-2_0227_subunit => 445 H+ + 445 Phosphate + 15 L-Glutamine + 25 L-Glutamate + 445 ADP + 8 L-Methionine + 28 L-Serine + 14 L-Alanine + 27 L-Aspartate + 14 Glycine + 19 L-Asparagine + 15 L-Arginine + 4 L-Tryptophan + 17 L-Phenylalanine + 14 L-Lysine + 19 L-Tyrosine + 25 L-Threonine + 5 L-Cysteine + 38 L-Leucine + 5 L-Histidine + 13 L-Valine + 11 L-Proline + 28 L-Isoleucine  (cytoplasm)

12577. PAS_chr2-2_0230_Post_translation_PSTA_sec_RAC_complex
   PAS_chr2-2_0230_peptide => PAS_chr2-2_0230_translocate_1  (cytoplasm)

12578. PAS_chr2-2_0230_Post_translation_PSTA_sec_Ssa1_Ydj1_Snl1_complex
   H2O + ATP + PAS_chr2-2_0230_translocate_1 => H+ + Phosphate + ADP + PAS_chr2-2_0230_translocate_2  (cytoplasm)

12579. PAS_chr2-2_0230_Post_translation_PSTA_sec_SEC61SEC63C_complex
   PAS_chr2-2_0230_translocate_2 => PAS_chr2-2_0230_translocate_3  (cytoplasm)

12580. PAS_chr2-2_0230_OG_EROG_Pmt2p_Pmt5p_Pmt1p_Pmt6p_Pmt4p_complex ER O-glycosylation (PAS_chr2-2_0230_OG_EROG_sec_Pmt2p_Pmt5p_Pmt1p_Pmt6p_Pmt4p_complex)
   Dolichyl phosphate D-mannose + PAS_chr2-2_0230 => Dolichyl phosphate + PAS_chr2-2_0230_OG_M1  (endoplasmic reticulum)

12581. PAS_chr2-2_0230_OG_M1_ERNG_NG_OSTC_complex ER N-glycosylation (PAS_chr2-2_0230_ERNG_NG_sec_OSTC_complex)
   2 (Glc)3(GlcNAc)2(Man)9(PP-Dol)1 + PAS_chr2-2_0230_OG_M1 => 2 Dolichyl phosphate + PAS_chr2-2_0230_OG_M1_G3M9  (endoplasmic reticulum)

12582. PAS_chr2-2_0230_OG_M1_ERNG_FLI_NG_Cwh41p_complex ER Glycan trimming I (PAS_chr2-2_0230_ERNG_FLI_NG_sec_Cwh41p_complex)
   2 H2O + PAS_chr2-2_0230_OG_M1_G3M9 => 2 D-Glucose + PAS_chr2-2_0230_OG_M1_G2M9  (endoplasmic reticulum)

12583. PAS_chr2-2_0230_OG_M1_ERNG_FLII_NG_Rot2p_complex ER Glycan trimming II (PAS_chr2-2_0230_ERNG_FLII_NG_sec_Rot2p_complex)
   2 H2O + PAS_chr2-2_0230_OG_M1_G2M9 => 2 D-Glucose + PAS_chr2-2_0230_OG_M1_G1M9  (endoplasmic reticulum)

12584. PAS_chr2-2_0230_OG_M1_ERNG_FLIII_NG_Rot2p_complex ER Glycan trimming III (PAS_chr2-2_0230_ERNG_FLIII_NG_sec_Rot2p_complex)
   2 H2O + PAS_chr2-2_0230_OG_M1_G1M9 => 2 D-Glucose + PAS_chr2-2_0230_OG_M1_M9  (endoplasmic reticulum)

12585. PAS_chr2-2_0230_OG_M1_ERNG_FLIV_NG_Mns1p_complex ER demanosylation I (PAS_chr2-2_0230_ERNG_FLIV_NG_sec_Mns1p_complex)
   2 H2O + PAS_chr2-2_0230_OG_M1_M9 => 2 D-Mannose + PAS_chr2-2_0230_OG_M1_M8  (endoplasmic reticulum)

12586. PAS_chr2-2_0230_OG_M1_M8_COPII_TransM_ERGL1B_sec_Sec12p_Sar1p_Sec23p_Sec24p_Bet1p_Bos1p_complex Pre budding complex forming for soluble proteins (PAS_chr2-2_0230_COPII_TransM_ERGL1B_sec_Sec12p_Sar1p_Sec23p_Sec24p_Bet1p_Bos1p_complex)
   H2O + GTP + PAS_chr2-2_0230_OG_M1_M8 => Phosphate + H+ + GDP + PAS_chr2-2_0230_OG_M1_M8_COP_coated  (endoplasmic reticulum)

12587. PAS_chr2-2_0230_OG_M1_M8_COPII_TransM_ERGL1B_sec_Sec12p_Sar1p_Shl23p_Lst1p_Bet1p_Bos1p_complex Pre budding complex forming for soluble proteins (PAS_chr2-2_0230_COPII_TransM_ERGL1B_sec_Sec12p_Sar1p_Shl23p_Lst1p_Bet1p_Bos1p_complex)
   H2O + GTP + PAS_chr2-2_0230_OG_M1_M8 => Phosphate + H+ + GDP + PAS_chr2-2_0230_OG_M1_M8_COP_coated  (endoplasmic reticulum)

12588. PAS chr2-2 0230 OG M1 M9 ERAD misfold sec Kar2p complex (PAS_chr2-2_0230_misfold_ERAD_sec_Kar2p_complex)
   25 ATP + 25 H2O + PAS_chr2-2_0230_OG_M1_M9 => 25 ADP + 25 Phosphate + 25 H+ + PAS_chr2-2_0230_OG_M1_M9_misf  (endoplasmic reticulum)

12589. PAS chr2-2 0230 OG M1 M9 ERAD2B (PAS_chr2-2_0230_ERAD2B)
   PAS_chr2-2_0230_OG_M1_M9_misf => PAS_chr2-2_0230_OG_M1_M9_misf_G1  (endoplasmic reticulum)

12590. PAS_chr2-2_0230_OG_M1_M9_ER demanosylation_s_ERAD3A_sec_Mns1p_complex (PAS_chr2-2_0230_ERAD3A_sec_Mns1p_complex)
   2 H2O + PAS_chr2-2_0230_OG_M1_M9_misf_G1 => 2 D-Mannose + PAS_chr2-2_0230_OG_M1_M9_misf_G2  (endoplasmic reticulum)

12591. PAS_chr2-2_0230_OG_M1_M9_ERNG_FL_NG_Htm1p_Pdi1P complex ER demanosylation (PAS_chr2-2_0230_ERAD4A_sec_Mnl1p_Pdi1p_complex)
   2 H2O + PAS_chr2-2_0230_OG_M1_M9_misf_G2 => 2 D-Mannose + PAS_chr2-2_0230_OG_M1_M9_misf_G3  (endoplasmic reticulum)

12592. PAS chr2-2 0230 OG M1 M9 GPImisfoldII (PAS_chr2-2_0230_ERAD5B)
   PAS_chr2-2_0230_OG_M1_M9_misf_G3 => PAS_chr2-2_0230_OG_M1_M9_misf_G4  (endoplasmic reticulum)

12593. PAS chr2-2 0230 OG M1 M9 sec Ubc6p Ubc7p Hrd1p Hrd3p Der1p complex (PAS_chr2-2_0230_ERADM_sec_Ubc6p_Ubc7p_Hrd1p_Hrd3p_Der1p_complex)
   PAS_chr2-2_0230_OG_M1_M9_misf_G4 => PAS_chr2-2_0230_OG_M1_M9_misf_G5  (endoplasmic reticulum)

12594. PAS chr2-2 0230 OG M1 M9 ERADM2 sec Ubc6p Ubc7p Doa10p complex (PAS_chr2-2_0230_ERADM2_sec_Ubc6p_Ubc7p_Doa10p_complex)
   PAS_chr2-2_0230_OG_M1_M9_misf_G4 => PAS_chr2-2_0230_OG_M1_M9_misf_G5  (endoplasmic reticulum)

12595. PAS chr2-2 0230 OG M1 M9 cycle accumulation (PAS_chr2-2_0230_cycle_accumulation)
   PAS_chr2-2_0230_OG_M1_M9_misf => PAS_chr2-2_0230_OG_M1_M9_misf2  (endoplasmic reticulum)

12596. PAS chr2-2 0230 OG M1 M9 cycle accumulation sec acc kar2p complex (PAS_chr2-2_0230_cycle_accumulation_sec_acc_Kar2p_complex)
   250 ATP + 250 H2O + PAS_chr2-2_0230_OG_M1_M9_misf2 => 250 ADP + 250 Phosphate + 250 H+ + PAS_chr2-2_0230_OG_M1_M9_misfolding_acc  (endoplasmic reticulum)

12597. PAS_chr2-2_0238 folding into c (PAS_chr2-2_0238_folding_c)
   PAS_chr2-2_0238_peptide => PAS_chr2-2_0238_folding  (cytoplasm)

12598. PAS_chr2-2_0238 Misfolding (PAS_chr2-2_0238_misfold_c)
   PAS_chr2-2_0238_folding => PAS_chr2-2_0238_misfolding  (cytoplasm)

12599. PAS_chr2-2_0238 Misfolding (PAS_chr2-2_0238_degradation_misfolding_c)
   PAS_chr2-2_0238_misfolding => PAS_chr2-2_0238_subunit  (cytoplasm)

12600. r_PAS_chr2-2_0238_subunit_degradation
   925 H2O + 925 ATP + PAS_chr2-2_0238_subunit => 925 H+ + 925 Phosphate + 34 L-Glutamine + 64 L-Glutamate + 925 ADP + 14 L-Methionine + 38 L-Serine + 38 L-Alanine + 43 L-Aspartate + 44 Glycine + 29 L-Asparagine + 42 L-Arginine + 13 L-Tryptophan + 44 L-Phenylalanine + 58 L-Lysine + 22 L-Tyrosine + 30 L-Threonine + 10 L-Cysteine + 64 L-Leucine + 16 L-Histidine + 38 L-Valine + 31 L-Proline + 41 L-Isoleucine  (cytoplasm)

12601. PAS_chr2-2_0252_Post_translation_PSTA_sec_RAC_complex
   PAS_chr2-2_0252_peptide => PAS_chr2-2_0252_translocate_1  (cytoplasm)

12602. PAS_chr2-2_0252_Post_translation_PSTA_sec_Ssa1_Ydj1_Snl1_complex
   H2O + ATP + PAS_chr2-2_0252_translocate_1 => H+ + Phosphate + ADP + PAS_chr2-2_0252_translocate_2  (cytoplasm)

12603. PAS_chr2-2_0252_Post_translation_PSTA_sec_SEC61SEC63C_complex
   PAS_chr2-2_0252_translocate_2 => PAS_chr2-2_0252_translocate_3  (cytoplasm)

12604. PAS_chr2-2_0266_Post_translation_PSTA_sec_RAC_complex
   PAS_chr2-2_0266_peptide => PAS_chr2-2_0266_translocate_1  (cytoplasm)

12605. PAS_chr2-2_0266_Post_translation_PSTA_sec_Ssa1_Ydj1_Snl1_complex
   H2O + ATP + PAS_chr2-2_0266_translocate_1 => H+ + Phosphate + ADP + PAS_chr2-2_0266_translocate_2  (cytoplasm)

12606. PAS_chr2-2_0266_Post_translation_PSTA_sec_SEC61SEC63C_complex
   PAS_chr2-2_0266_translocate_2 => PAS_chr2-2_0266_translocate_3  (cytoplasm)

12607. PAS_chr2-2_0267 folding into c (PAS_chr2-2_0267_folding_c)
   PAS_chr2-2_0267_peptide => PAS_chr2-2_0267_folding  (cytoplasm)

12608. PAS_chr2-2_0267 Misfolding (PAS_chr2-2_0267_misfold_c)
   PAS_chr2-2_0267_folding => PAS_chr2-2_0267_misfolding  (cytoplasm)

12609. PAS_chr2-2_0267 Misfolding (PAS_chr2-2_0267_degradation_misfolding_c)
   PAS_chr2-2_0267_misfolding => PAS_chr2-2_0267_subunit  (cytoplasm)

12610. r_PAS_chr2-2_0267_subunit_degradation
   548 H2O + 548 ATP + PAS_chr2-2_0267_subunit => 548 H+ + 548 Phosphate + 14 L-Glutamine + 28 L-Glutamate + 548 ADP + 14 L-Methionine + 24 L-Serine + 45 L-Alanine + 23 L-Aspartate + 40 Glycine + 23 L-Asparagine + 16 L-Arginine + 11 L-Phenylalanine + 30 L-Lysine + 6 L-Tyrosine + 18 L-Threonine + 7 L-Cysteine + 32 L-Leucine + 5 L-Histidine + 38 L-Valine + 24 L-Proline + 25 L-Isoleucine  (cytoplasm)

12611. PAS_chr2-2_0286_Post_translation_PSTA_sec_RAC_complex
   PAS_chr2-2_0286_peptide => PAS_chr2-2_0286_translocate_1  (cytoplasm)

12612. PAS_chr2-2_0286_Post_translation_PSTA_sec_Ssa1_Ydj1_Snl1_complex
   H2O + ATP + PAS_chr2-2_0286_translocate_1 => H+ + Phosphate + ADP + PAS_chr2-2_0286_translocate_2  (cytoplasm)

12613. PAS_chr2-2_0286_Post_translation_PSTA_sec_SEC61SEC63C_complex
   PAS_chr2-2_0286_translocate_2 => PAS_chr2-2_0286_translocate_3  (cytoplasm)

12614. PAS_chr2-2_0286_ERNG_NG_OSTC_complex ER N-glycosylation (PAS_chr2-2_0286_ERNG_NG_sec_OSTC_complex)
   (Glc)3(GlcNAc)2(Man)9(PP-Dol)1 + PAS_chr2-2_0286 => Dolichyl phosphate + PAS_chr2-2_0286_G3M9  (endoplasmic reticulum)

12615. PAS_chr2-2_0286_ERNG_FLI_NG_Cwh41p_complex ER Glycan trimming I (PAS_chr2-2_0286_ERNG_FLI_NG_sec_Cwh41p_complex)
   H2O + PAS_chr2-2_0286_G3M9 => D-Glucose + PAS_chr2-2_0286_G2M9  (endoplasmic reticulum)

12616. PAS_chr2-2_0286_ERNG_FLII_NG_Rot2p_complex ER Glycan trimming II (PAS_chr2-2_0286_ERNG_FLII_NG_sec_Rot2p_complex)
   H2O + PAS_chr2-2_0286_G2M9 => D-Glucose + PAS_chr2-2_0286_G1M9  (endoplasmic reticulum)

12617. PAS_chr2-2_0286_ERNG_FLIII_NG_Rot2p_complex ER Glycan trimming III (PAS_chr2-2_0286_ERNG_FLIII_NG_sec_Rot2p_complex)
   H2O + PAS_chr2-2_0286_G1M9 => D-Glucose + PAS_chr2-2_0286_M9  (endoplasmic reticulum)

12618. PAS_chr2-2_0286_ERNG_FLIV_NG_Mns1p_complex ER demanosylation I (PAS_chr2-2_0286_ERNG_FLIV_NG_sec_Mns1p_complex)
   H2O + PAS_chr2-2_0286_M9 => D-Mannose + PAS_chr2-2_0286_M8  (endoplasmic reticulum)

12619. PAS_chr2-2_0286_M8_s_COPII_normal_ERGL1A_sec_Sec12p_Sar1p_Sec23p_Sec24p_Erv29p_Bet1p_Bos1p_complex Pre budding complex forming for soluble proteins (PAS_chr2-2_0286_COPII_normal_ERGL1A_sec_Sec12p_Sar1p_Sec23p_Sec24p_Erv29p_Bet1p_Bos1p_complex)
   H2O + GTP + PAS_chr2-2_0286_M8 => Phosphate + H+ + GDP + PAS_chr2-2_0286_M8_COP_coated  (endoplasmic reticulum)

12620. PAS_chr2-2_0286_M8_s_COPII_normal_ERGL1A_sec_Sec12p_Sar1p_Shl23p_Lst1p_Erv29p_Bet1p_Bos1p_complex Pre budding complex forming for soluble proteins (PAS_chr2-2_0286_COPII_normal_ERGL1A_sec_Sec12p_Sar1p_Shl23p_Lst1p_Erv29p_Bet1p_Bos1p_complex)
   H2O + GTP + PAS_chr2-2_0286_M8 => Phosphate + H+ + GDP + PAS_chr2-2_0286_M8_COP_coated  (endoplasmic reticulum)

12621. PAS chr2-2 0286 M9 ERAD misfold sec Kar2p complex (PAS_chr2-2_0286_misfold_ERAD_sec_Kar2p_complex)
   19 ATP + 19 H2O + PAS_chr2-2_0286_M9 => 19 ADP + 19 Phosphate + 19 H+ + PAS_chr2-2_0286_M9_misf  (endoplasmic reticulum)

12622. PAS chr2-2 0286 M9 ERAD2B (PAS_chr2-2_0286_ERAD2B)
   PAS_chr2-2_0286_M9_misf => PAS_chr2-2_0286_M9_misf_G1  (endoplasmic reticulum)

12623. PAS_chr2-2_0286_M9_ER demanosylation_s_ERAD3A_sec_Mns1p_complex (PAS_chr2-2_0286_ERAD3A_sec_Mns1p_complex)
   H2O + PAS_chr2-2_0286_M9_misf_G1 => D-Mannose + PAS_chr2-2_0286_M9_misf_G2  (endoplasmic reticulum)

12624. PAS_chr2-2_0286_M9_ERNG_FL_NG_Htm1p_Pdi1P complex ER demanosylation (PAS_chr2-2_0286_ERAD4A_sec_Mnl1p_Pdi1p_complex)
   H2O + PAS_chr2-2_0286_M9_misf_G2 => D-Mannose + PAS_chr2-2_0286_M9_misf_G3  (endoplasmic reticulum)

12625. PAS chr2-2 0286 M9 GPImisfoldII (PAS_chr2-2_0286_ERAD5B)
   PAS_chr2-2_0286_M9_misf_G3 => PAS_chr2-2_0286_M9_misf_G4  (endoplasmic reticulum)

12626. PAS_chr2-2_0286_M9_Survaliancecplx formation of misfoled protein_Yos9p_Hrd3p_Hrd1p_Usa1p_Der1p (PAS_chr2-2_0286_ERADL_sec_Ubc6p_Ubc7p_Yos9p_Hrd1p_Hrd3p_Der1p_Usa1p_complex)
   PAS_chr2-2_0286_M9_misf_G4 => PAS_chr2-2_0286_M9_misf_G5  (endoplasmic reticulum)

12627. PAS chr2-2 0286 M9 cycle accumulation (PAS_chr2-2_0286_cycle_accumulation)
   PAS_chr2-2_0286_M9_misf => PAS_chr2-2_0286_M9_misf2  (endoplasmic reticulum)

12628. PAS chr2-2 0286 M9 cycle accumulation sec acc kar2p complex (PAS_chr2-2_0286_cycle_accumulation_sec_acc_Kar2p_complex)
   190 ATP + 190 H2O + PAS_chr2-2_0286_M9_misf2 => 190 ADP + 190 Phosphate + 190 H+ + PAS_chr2-2_0286_M9_misfolding_acc  (endoplasmic reticulum)

12629. PAS_chr2-2_0288 folding into c (PAS_chr2-2_0288_folding_c)
   PAS_chr2-2_0288_peptide => PAS_chr2-2_0288_folding  (cytoplasm)

12630. PAS_chr2-2_0288 Misfolding (PAS_chr2-2_0288_misfold_c)
   PAS_chr2-2_0288_folding => PAS_chr2-2_0288_misfolding  (cytoplasm)

12631. PAS_chr2-2_0288 Misfolding (PAS_chr2-2_0288_degradation_misfolding_c)
   PAS_chr2-2_0288_misfolding => PAS_chr2-2_0288_subunit  (cytoplasm)

12632. r_PAS_chr2-2_0288_subunit_degradation
   425 H2O + 425 ATP + PAS_chr2-2_0288_subunit => 425 H+ + 425 Phosphate + 5 L-Glutamine + 21 L-Glutamate + 425 ADP + 8 L-Methionine + 19 L-Serine + 33 L-Alanine + 21 L-Aspartate + 28 Glycine + 14 L-Asparagine + 10 L-Arginine + 4 L-Tryptophan + 12 L-Phenylalanine + 20 L-Lysine + 10 L-Tyrosine + 17 L-Threonine + 3 L-Cysteine + 31 L-Leucine + 9 L-Histidine + 23 L-Valine + 18 L-Proline + 22 L-Isoleucine  (cytoplasm)

12633. PAS_chr2-2_0290_Post_translation_PSTA_sec_RAC_complex
   PAS_chr2-2_0290_peptide => PAS_chr2-2_0290_translocate_1  (cytoplasm)

12634. PAS_chr2-2_0290_Post_translation_PSTA_sec_Ssa1_Ydj1_Snl1_complex
   H2O + ATP + PAS_chr2-2_0290_translocate_1 => H+ + Phosphate + ADP + PAS_chr2-2_0290_translocate_2  (cytoplasm)

12635. PAS_chr2-2_0290_Post_translation_PSTA_sec_SEC61SEC63C_complex
   PAS_chr2-2_0290_translocate_2 => PAS_chr2-2_0290_translocate_3  (cytoplasm)

12636. PAS_chr2-2_0290_ERNG_NG_OSTC_complex ER N-glycosylation (PAS_chr2-2_0290_ERNG_NG_sec_OSTC_complex)
   (Glc)3(GlcNAc)2(Man)9(PP-Dol)1 + PAS_chr2-2_0290 => Dolichyl phosphate + PAS_chr2-2_0290_G3M9  (endoplasmic reticulum)

12637. PAS_chr2-2_0290_ERNG_FLI_NG_Cwh41p_complex ER Glycan trimming I (PAS_chr2-2_0290_ERNG_FLI_NG_sec_Cwh41p_complex)
   H2O + PAS_chr2-2_0290_G3M9 => D-Glucose + PAS_chr2-2_0290_G2M9  (endoplasmic reticulum)

12638. PAS_chr2-2_0290_ERNG_FLII_NG_Rot2p_complex ER Glycan trimming II (PAS_chr2-2_0290_ERNG_FLII_NG_sec_Rot2p_complex)
   H2O + PAS_chr2-2_0290_G2M9 => D-Glucose + PAS_chr2-2_0290_G1M9  (endoplasmic reticulum)

12639. PAS_chr2-2_0290_ERNG_FLIII_NG_Rot2p_complex ER Glycan trimming III (PAS_chr2-2_0290_ERNG_FLIII_NG_sec_Rot2p_complex)
   H2O + PAS_chr2-2_0290_G1M9 => D-Glucose + PAS_chr2-2_0290_M9  (endoplasmic reticulum)

12640. PAS_chr2-2_0290_ERNG_FLIV_NG_Mns1p_complex ER demanosylation I (PAS_chr2-2_0290_ERNG_FLIV_NG_sec_Mns1p_complex)
   H2O + PAS_chr2-2_0290_M9 => D-Mannose + PAS_chr2-2_0290_M8  (endoplasmic reticulum)

12641. PAS_chr2-2_0290_M8_s_COPII_normal_ERGL1A_sec_Sec12p_Sar1p_Sec23p_Sec24p_Erv29p_Bet1p_Bos1p_complex Pre budding complex forming for soluble proteins (PAS_chr2-2_0290_COPII_normal_ERGL1A_sec_Sec12p_Sar1p_Sec23p_Sec24p_Erv29p_Bet1p_Bos1p_complex)
   H2O + GTP + PAS_chr2-2_0290_M8 => Phosphate + H+ + GDP + PAS_chr2-2_0290_M8_COP_coated  (endoplasmic reticulum)

12642. PAS_chr2-2_0290_M8_s_COPII_normal_ERGL1A_sec_Sec12p_Sar1p_Shl23p_Lst1p_Erv29p_Bet1p_Bos1p_complex Pre budding complex forming for soluble proteins (PAS_chr2-2_0290_COPII_normal_ERGL1A_sec_Sec12p_Sar1p_Shl23p_Lst1p_Erv29p_Bet1p_Bos1p_complex)
   H2O + GTP + PAS_chr2-2_0290_M8 => Phosphate + H+ + GDP + PAS_chr2-2_0290_M8_COP_coated  (endoplasmic reticulum)

12643. PAS chr2-2 0290 M9 ERAD misfold sec Kar2p complex (PAS_chr2-2_0290_misfold_ERAD_sec_Kar2p_complex)
   7 ATP + 7 H2O + PAS_chr2-2_0290_M9 => 7 ADP + 7 Phosphate + 7 H+ + PAS_chr2-2_0290_M9_misf  (endoplasmic reticulum)

12644. PAS chr2-2 0290 M9 ERAD2B (PAS_chr2-2_0290_ERAD2B)
   PAS_chr2-2_0290_M9_misf => PAS_chr2-2_0290_M9_misf_G1  (endoplasmic reticulum)

12645. PAS_chr2-2_0290_M9_ER demanosylation_s_ERAD3A_sec_Mns1p_complex (PAS_chr2-2_0290_ERAD3A_sec_Mns1p_complex)
   H2O + PAS_chr2-2_0290_M9_misf_G1 => D-Mannose + PAS_chr2-2_0290_M9_misf_G2  (endoplasmic reticulum)

12646. PAS_chr2-2_0290_M9_ERNG_FL_NG_Htm1p_Pdi1P complex ER demanosylation (PAS_chr2-2_0290_ERAD4A_sec_Mnl1p_Pdi1p_complex)
   H2O + PAS_chr2-2_0290_M9_misf_G2 => D-Mannose + PAS_chr2-2_0290_M9_misf_G3  (endoplasmic reticulum)

12647. PAS chr2-2 0290 M9 GPImisfoldII (PAS_chr2-2_0290_ERAD5B)
   PAS_chr2-2_0290_M9_misf_G3 => PAS_chr2-2_0290_M9_misf_G4  (endoplasmic reticulum)

12648. PAS_chr2-2_0290_M9_Survaliancecplx formation of misfoled protein_Yos9p_Hrd3p_Hrd1p_Usa1p_Der1p (PAS_chr2-2_0290_ERADL_sec_Ubc6p_Ubc7p_Yos9p_Hrd1p_Hrd3p_Der1p_Usa1p_complex)
   PAS_chr2-2_0290_M9_misf_G4 => PAS_chr2-2_0290_M9_misf_G5  (endoplasmic reticulum)

12649. PAS chr2-2 0290 M9 cycle accumulation (PAS_chr2-2_0290_cycle_accumulation)
   PAS_chr2-2_0290_M9_misf => PAS_chr2-2_0290_M9_misf2  (endoplasmic reticulum)

12650. PAS chr2-2 0290 M9 cycle accumulation sec acc kar2p complex (PAS_chr2-2_0290_cycle_accumulation_sec_acc_Kar2p_complex)
   70 ATP + 70 H2O + PAS_chr2-2_0290_M9_misf2 => 70 ADP + 70 Phosphate + 70 H+ + PAS_chr2-2_0290_M9_misfolding_acc  (endoplasmic reticulum)

12651. PAS_chr2-2_0293_Post_translation_PSTA_sec_RAC_complex
   PAS_chr2-2_0293_peptide => PAS_chr2-2_0293_translocate_1  (cytoplasm)

12652. PAS_chr2-2_0293_Post_translation_PSTA_sec_Ssa1_Ydj1_Snl1_complex
   H2O + ATP + PAS_chr2-2_0293_translocate_1 => H+ + Phosphate + ADP + PAS_chr2-2_0293_translocate_2  (cytoplasm)

12653. PAS_chr2-2_0293_Post_translation_PSTA_sec_SEC61SEC63C_complex
   PAS_chr2-2_0293_translocate_2 => PAS_chr2-2_0293_translocate_3  (cytoplasm)

12654. PAS_chr2-2_0293_OG_EROG_Pmt2p_Pmt5p_Pmt1p_Pmt6p_Pmt4p_complex ER O-glycosylation (PAS_chr2-2_0293_OG_EROG_sec_Pmt2p_Pmt5p_Pmt1p_Pmt6p_Pmt4p_complex)
   Dolichyl phosphate D-mannose + PAS_chr2-2_0293 => Dolichyl phosphate + PAS_chr2-2_0293_OG_M1  (endoplasmic reticulum)

12655. PAS chr2-2 0293 OG M1 ERAD misfold sec Kar2p complex (PAS_chr2-2_0293_misfold_ERAD_sec_Kar2p_complex)
   7 ATP + 7 H2O + PAS_chr2-2_0293_OG_M1 => 7 ADP + 7 Phosphate + 7 H+ + PAS_chr2-2_0293_OG_M1_misf  (endoplasmic reticulum)

12656. PAS chr2-2 0293 OG M1 ERAD2B (PAS_chr2-2_0293_ERAD2B)
   PAS_chr2-2_0293_OG_M1_misf => PAS_chr2-2_0293_OG_M1_misf_G1  (endoplasmic reticulum)

12657. PAS_chr2-2_0293_OG_M1_ER no real function3 (PAS_chr2-2_0293_ERAD3B)
   PAS_chr2-2_0293_OG_M1_misf_G1 => PAS_chr2-2_0293_OG_M1_misf_G2  (endoplasmic reticulum)

12658. PAS_chr2-2_0293_OG_M1_ER no real function4 (PAS_chr2-2_0293_ERAD4B)
   PAS_chr2-2_0293_OG_M1_misf_G2 => PAS_chr2-2_0293_OG_M1_misf_G3  (endoplasmic reticulum)

12659. PAS chr2-2 0293 OG M1 GPImisfoldII (PAS_chr2-2_0293_ERAD5B)
   PAS_chr2-2_0293_OG_M1_misf_G3 => PAS_chr2-2_0293_OG_M1_misf_G4  (endoplasmic reticulum)

12660. PAS_chr2-2_0293_OG_M1_Survaliancecplx formation of misfoled protein_Yos9p_Hrd3p_Hrd1p_Usa1p_Der1p (PAS_chr2-2_0293_ERADL_sec_Ubc6p_Ubc7p_Yos9p_Hrd1p_Hrd3p_Der1p_Usa1p_complex)
   PAS_chr2-2_0293_OG_M1_misf_G4 => PAS_chr2-2_0293_OG_M1_misf_G5  (endoplasmic reticulum)